Cysteine Metabolism in an organism or community that the file does not name
Subsystem of M_xanthus_model_V5_3 (BondonMickael/M_xanthus-E_coli-Predation), a genome-scale metabolic model of an organism or community that the file does not name. It holds 3 reactions and 5 genes.
The model file names no subsystems; reactions are grouped by the subsystem or pathway that their identifiers have in BiGG, VMH, KEGG or MetaCyc, so a group may be only a fragment of its pathway.

1. Sulfate adenyltransferase
   ATP + GTP + H2O + Sulfate => APS + GDP + Phosphate + PPi  (cytosol)
   Genes: MXAN_2336 and MXAN_2337
   MetaNetX MNXR104241

2. O3-acetyl-L-serine:thiosulfate 2-amino-2-carboxyethyltransferase (reducing, L-cysteine-forming) [c], EC 2.5.1.47, 2.5.1.49
   O-Acetyl-L-serine + trdrd + H2S2O3 => Acetate + L-Cysteine + H+ + Sulfite + trdox  (cytosol)
   Genes: MXAN_1571 and MXAN_0992
   KEGG R04859; MetaNetX MNXR95636

3. Adenosine 3',5'-bisphosphate 3'-phosphohydrolase [c], EC 3.1.3.7
   H2O + Adenosine 3-5-bisphosphate => AMP + Phosphate  (cytosol)
   Genes: MXAN_2369
   Rhea 10041, 10043; KEGG R00188; MetaNetX MNXR96321

Genes: MXAN_2336, MXAN_2337, MXAN_1571, MXAN_0992, MXAN_2369